Organism: Homo sapiens

Reactions catalysed
PA(16:1(9Z)/22:6(4Z,7Z,10Z,13Z,16Z,19Z)) + Water => DG(16:1(9Z)/22:6(4Z,7Z,10Z,13Z,16Z,19Z)/0:0) + Phosphate
PA(18:1(11Z)/15:0) + Water => DG(18:1(11Z)/15:0/0:0) + Phosphate
PA(18:1(11Z)/20:0) + Water => DG(18:1(11Z)/20:0/0:0) + Phosphate
PA(18:1(11Z)/22:0) + Water => DG(18:1(11Z)/22:0/0:0) + Phosphate
PA(18:1(11Z)/24:0) + Water => DG(18:1(11Z)/24:0/0:0) + Phosphate
PA(18:1(11Z)/14:1(9Z)) + Water => DG(18:1(11Z)/14:1(9Z)/0:0) + Phosphate
PA(18:1(11Z)/18:1(11Z)) + Water => DG(18:1(11Z)/18:1(11Z)/0:0) + Phosphate
PA(18:1(11Z)/18:1(9Z)) + Water => DG(18:1(11Z)/18:1(9Z)/0:0) + Phosphate
PA(18:1(11Z)/20:1(11Z)) + Water => DG(18:1(11Z)/20:1(11Z)/0:0) + Phosphate
PA(18:1(11Z)/20:3(5Z,8Z,11Z)) + Water => DG(18:1(11Z)/20:3(5Z,8Z,11Z)/0:0) + Phosphate
PA(18:1(11Z)/22:1(13Z)) + Water => DG(18:1(11Z)/22:1(13Z)/0:0) + Phosphate
PA(18:1(11Z)/24:1(15Z)) + Water => DG(18:1(11Z)/24:1(15Z)/0:0) + Phosphate
PA(18:1(11Z)/18:2(9Z,12Z)) + Water => DG(18:1(11Z)/18:2(9Z,12Z)/0:0) + Phosphate
PA(18:1(11Z)/18:3(6Z,9Z,12Z)) + Water => DG(18:1(11Z)/18:3(6Z,9Z,12Z)/0:0) + Phosphate
PA(18:1(11Z)/20:4(5Z,8Z,11Z,14Z)) + Water => DG(18:1(11Z)/20:4(5Z,8Z,11Z,14Z)/0:0) + Phosphate
PA(18:1(11Z)/22:2(13Z,16Z)) + Water => DG(18:1(11Z)/22:2(13Z,16Z)/0:0) + Phosphate
PA(18:1(11Z)/22:4(7Z,10Z,13Z,16Z)) + Water => DG(18:1(11Z)/22:4(7Z,10Z,13Z,16Z)/0:0) + Phosphate
PA(18:1(11Z)/22:5(4Z,7Z,10Z,13Z,16Z)) + Water => DG(18:1(11Z)/22:5(4Z,7Z,10Z,13Z,16Z)/0:0) + Phosphate
PA(18:1(11Z)/18:3(9Z,12Z,15Z)) + Water => DG(18:1(11Z)/18:3(9Z,12Z,15Z)/0:0) + Phosphate
PA(18:1(11Z)/18:4(6Z,9Z,12Z,15Z)) + Water => DG(18:1(11Z)/18:4(6Z,9Z,12Z,15Z)/0:0) + Phosphate
PA(18:1(11Z)/20:4(8Z,11Z,14Z,17Z)) + Water => DG(18:1(11Z)/20:4(8Z,11Z,14Z,17Z)/0:0) + Phosphate
PA(18:1(11Z)/20:5(5Z,8Z,11Z,14Z,17Z)) + Water => DG(18:1(11Z)/20:5(5Z,8Z,11Z,14Z,17Z)/0:0) + Phosphate
PA(18:1(11Z)/22:5(7Z,10Z,13Z,16Z,19Z)) + Water => DG(18:1(11Z)/22:5(7Z,10Z,13Z,16Z,19Z)/0:0) + Phosphate
PA(18:1(11Z)/22:6(4Z,7Z,10Z,13Z,16Z,19Z)) + Water => DG(18:1(11Z)/22:6(4Z,7Z,10Z,13Z,16Z,19Z)/0:0) + Phosphate
PA(18:1(9Z)/15:0) + Water => DG(18:1(9Z)/15:0/0:0) + Phosphate
PA(18:1(9Z)/22:0) + Water => DG(18:1(9Z)/22:0/0:0) + Phosphate
PA(18:1(9Z)/24:0) + Water => DG(18:1(9Z)/24:0/0:0) + Phosphate
PA(18:1(9Z)/14:1(9Z)) + Water => DG(18:1(9Z)/14:1(9Z)/0:0) + Phosphate
PA(18:1(9Z)/16:1(9Z)) + Water => DG(18:1(9Z)/16:1(9Z)/0:0) + Phosphate
PA(18:1(9Z)/20:3(5Z,8Z,11Z)) + Water => DG(18:1(9Z)/20:3(5Z,8Z,11Z)/0:0) + Phosphate
PA(18:1(9Z)/22:1(13Z)) + Water => DG(18:1(9Z)/22:1(13Z)/0:0) + Phosphate
PA(18:1(9Z)/24:1(15Z)) + Water => DG(18:1(9Z)/24:1(15Z)/0:0) + Phosphate
PA(18:1(9Z)/18:3(6Z,9Z,12Z)) + Water => DG(18:1(9Z)/18:3(6Z,9Z,12Z)/0:0) + Phosphate
PA(18:1(9Z)/22:2(13Z,16Z)) + Water => DG(18:1(9Z)/22:2(13Z,16Z)/0:0) + Phosphate
PA(18:1(9Z)/22:4(7Z,10Z,13Z,16Z)) + Water => DG(18:1(9Z)/22:4(7Z,10Z,13Z,16Z)/0:0) + Phosphate
PA(18:1(9Z)/22:5(4Z,7Z,10Z,13Z,16Z)) + Water => DG(18:1(9Z)/22:5(4Z,7Z,10Z,13Z,16Z)/0:0) + Phosphate
PA(18:1(9Z)/18:3(9Z,12Z,15Z)) + Water => DG(18:1(9Z)/18:3(9Z,12Z,15Z)/0:0) + Phosphate
PA(18:1(9Z)/18:4(6Z,9Z,12Z,15Z)) + Water => DG(18:1(9Z)/18:4(6Z,9Z,12Z,15Z)/0:0) + Phosphate
PA(18:1(9Z)/20:4(8Z,11Z,14Z,17Z)) + Water => DG(18:1(9Z)/20:4(8Z,11Z,14Z,17Z)/0:0) + Phosphate
PA(18:1(9Z)/20:5(5Z,8Z,11Z,14Z,17Z)) + Water => DG(18:1(9Z)/20:5(5Z,8Z,11Z,14Z,17Z)/0:0) + Phosphate
PA(18:1(9Z)/22:5(7Z,10Z,13Z,16Z,19Z)) + Water => DG(18:1(9Z)/22:5(7Z,10Z,13Z,16Z,19Z)/0:0) + Phosphate
PA(18:1(9Z)/22:6(4Z,7Z,10Z,13Z,16Z,19Z)) + Water => DG(18:1(9Z)/22:6(4Z,7Z,10Z,13Z,16Z,19Z)/0:0) + Phosphate
PA(20:1(11Z)/14:0) + Water => DG(20:1(11Z)/14:0/0:0) + Phosphate
PA(20:1(11Z)/15:0) + Water => DG(20:1(11Z)/15:0/0:0) + Phosphate
PA(20:1(11Z)/16:0) + Water => DG(20:1(11Z)/16:0/0:0) + Phosphate
PA(20:1(11Z)/18:0) + Water => DG(20:1(11Z)/18:0/0:0) + Phosphate
PA(20:1(11Z)/20:0) + Water => DG(20:1(11Z)/20:0/0:0) + Phosphate
PA(20:1(11Z)/22:0) + Water => DG(20:1(11Z)/22:0/0:0) + Phosphate
PA(20:1(11Z)/24:0) + Water => DG(20:1(11Z)/24:0/0:0) + Phosphate
PA(20:1(11Z)/14:1(9Z)) + Water => DG(20:1(11Z)/14:1(9Z)/0:0) + Phosphate
PA(20:1(11Z)/16:1(9Z)) + Water => DG(20:1(11Z)/16:1(9Z)/0:0) + Phosphate
PA(20:1(11Z)/18:1(11Z)) + Water => DG(20:1(11Z)/18:1(11Z)/0:0) + Phosphate
PA(20:1(11Z)/18:1(9Z)) + Water => DG(20:1(11Z)/18:1(9Z)/0:0) + Phosphate
PA(20:1(11Z)/20:3(5Z,8Z,11Z)) + Water => DG(20:1(11Z)/20:3(5Z,8Z,11Z)/0:0) + Phosphate
PA(20:1(11Z)/22:1(13Z)) + Water => DG(20:1(11Z)/22:1(13Z)/0:0) + Phosphate
PA(20:1(11Z)/24:1(15Z)) + Water => DG(20:1(11Z)/24:1(15Z)/0:0) + Phosphate
PA(20:1(11Z)/18:2(9Z,12Z)) + Water => DG(20:1(11Z)/18:2(9Z,12Z)/0:0) + Phosphate
PA(20:1(11Z)/18:3(6Z,9Z,12Z)) + Water => DG(20:1(11Z)/18:3(6Z,9Z,12Z)/0:0) + Phosphate
PA(20:1(11Z)/22:2(13Z,16Z)) + Water => DG(20:1(11Z)/22:2(13Z,16Z)/0:0) + Phosphate
PA(20:1(11Z)/22:4(7Z,10Z,13Z,16Z)) + Water => DG(20:1(11Z)/22:4(7Z,10Z,13Z,16Z)/0:0) + Phosphate
PA(20:1(11Z)/22:5(4Z,7Z,10Z,13Z,16Z)) + Water => DG(20:1(11Z)/22:5(4Z,7Z,10Z,13Z,16Z)/0:0) + Phosphate
PA(20:1(11Z)/18:3(9Z,12Z,15Z)) + Water => DG(20:1(11Z)/18:3(9Z,12Z,15Z)/0:0) + Phosphate
PA(20:1(11Z)/18:4(6Z,9Z,12Z,15Z)) + Water => DG(20:1(11Z)/18:4(6Z,9Z,12Z,15Z)/0:0) + Phosphate
PA(20:1(11Z)/20:4(8Z,11Z,14Z,17Z)) + Water => DG(20:1(11Z)/20:4(8Z,11Z,14Z,17Z)/0:0) + Phosphate
PA(20:1(11Z)/20:5(5Z,8Z,11Z,14Z,17Z)) + Water => DG(20:1(11Z)/20:5(5Z,8Z,11Z,14Z,17Z)/0:0) + Phosphate
PA(20:1(11Z)/22:5(7Z,10Z,13Z,16Z,19Z)) + Water => DG(20:1(11Z)/22:5(7Z,10Z,13Z,16Z,19Z)/0:0) + Phosphate
PA(20:1(11Z)/22:6(4Z,7Z,10Z,13Z,16Z,19Z)) + Water => DG(20:1(11Z)/22:6(4Z,7Z,10Z,13Z,16Z,19Z)/0:0) + Phosphate
PA(20:3(5Z,8Z,11Z)/14:0) + Water => DG(20:3(5Z,8Z,11Z)/14:0/0:0) + Phosphate
PA(20:3(5Z,8Z,11Z)/15:0) + Water => DG(20:3(5Z,8Z,11Z)/15:0/0:0) + Phosphate
PA(20:3(5Z,8Z,11Z)/16:0) + Water => DG(20:3(5Z,8Z,11Z)/16:0/0:0) + Phosphate
PA(20:3(5Z,8Z,11Z)/18:0) + Water => DG(20:3(5Z,8Z,11Z)/18:0/0:0) + Phosphate
PA(20:3(5Z,8Z,11Z)/20:0) + Water => DG(20:3(5Z,8Z,11Z)/20:0/0:0) + Phosphate
PA(20:3(5Z,8Z,11Z)/22:0) + Water => DG(20:3(5Z,8Z,11Z)/22:0/0:0) + Phosphate
PA(20:3(5Z,8Z,11Z)/24:0) + Water => DG(20:3(5Z,8Z,11Z)/24:0/0:0) + Phosphate
PA(20:3(5Z,8Z,11Z)/14:1(9Z)) + Water => DG(20:3(5Z,8Z,11Z)/14:1(9Z)/0:0) + Phosphate
PA(20:3(5Z,8Z,11Z)/16:1(9Z)) + Water => DG(20:3(5Z,8Z,11Z)/16:1(9Z)/0:0) + Phosphate
PA(20:3(5Z,8Z,11Z)/18:1(11Z)) + Water => DG(20:3(5Z,8Z,11Z)/18:1(11Z)/0:0) + Phosphate
PA(20:3(5Z,8Z,11Z)/18:1(9Z)) + Water => DG(20:3(5Z,8Z,11Z)/18:1(9Z)/0:0) + Phosphate
PA(20:3(5Z,8Z,11Z)/20:1(11Z)) + Water => DG(20:3(5Z,8Z,11Z)/20:1(11Z)/0:0) + Phosphate
PA(20:3(5Z,8Z,11Z)/20:3(5Z,8Z,11Z)) + Water => DG(20:3(5Z,8Z,11Z)/20:3(5Z,8Z,11Z)/0:0) + Phosphate
PA(20:3(5Z,8Z,11Z)/22:1(13Z)) + Water => DG(20:3(5Z,8Z,11Z)/22:1(13Z)/0:0) + Phosphate
PA(20:3(5Z,8Z,11Z)/24:1(15Z)) + Water => DG(20:3(5Z,8Z,11Z)/24:1(15Z)/0:0) + Phosphate
PA(20:3(5Z,8Z,11Z)/18:2(9Z,12Z)) + Water => DG(20:3(5Z,8Z,11Z)/18:2(9Z,12Z)/0:0) + Phosphate
PA(20:3(5Z,8Z,11Z)/18:3(6Z,9Z,12Z)) + Water => DG(20:3(5Z,8Z,11Z)/18:3(6Z,9Z,12Z)/0:0) + Phosphate
PA(20:3(5Z,8Z,11Z)/20:4(5Z,8Z,11Z,14Z)) + Water => DG(20:3(5Z,8Z,11Z)/20:4(5Z,8Z,11Z,14Z)/0:0) + Phosphate
PA(20:3(5Z,8Z,11Z)/22:2(13Z,16Z)) + Water => DG(20:3(5Z,8Z,11Z)/22:2(13Z,16Z)/0:0) + Phosphate
PA(20:3(5Z,8Z,11Z)/22:4(7Z,10Z,13Z,16Z)) + Water => DG(20:3(5Z,8Z,11Z)/22:4(7Z,10Z,13Z,16Z)/0:0) + Phosphate
PA(20:3(5Z,8Z,11Z)/22:5(4Z,7Z,10Z,13Z,16Z)) + Water => DG(20:3(5Z,8Z,11Z)/22:5(4Z,7Z,10Z,13Z,16Z)/0:0) + Phosphate
PA(20:3(5Z,8Z,11Z)/18:3(9Z,12Z,15Z)) + Water => DG(20:3(5Z,8Z,11Z)/18:3(9Z,12Z,15Z)/0:0) + Phosphate
PA(20:3(5Z,8Z,11Z)/18:4(6Z,9Z,12Z,15Z)) + Water => DG(20:3(5Z,8Z,11Z)/18:4(6Z,9Z,12Z,15Z)/0:0) + Phosphate
PA(20:3(5Z,8Z,11Z)/20:4(8Z,11Z,14Z,17Z)) + Water => DG(20:3(5Z,8Z,11Z)/20:4(8Z,11Z,14Z,17Z)/0:0) + Phosphate
PA(20:3(5Z,8Z,11Z)/20:5(5Z,8Z,11Z,14Z,17Z)) + Water => DG(20:3(5Z,8Z,11Z)/20:5(5Z,8Z,11Z,14Z,17Z)/0:0) + Phosphate
PA(20:3(5Z,8Z,11Z)/22:5(7Z,10Z,13Z,16Z,19Z)) + Water => DG(20:3(5Z,8Z,11Z)/22:5(7Z,10Z,13Z,16Z,19Z)/0:0) + Phosphate
PA(20:3(5Z,8Z,11Z)/22:6(4Z,7Z,10Z,13Z,16Z,19Z)) + Water => DG(20:3(5Z,8Z,11Z)/22:6(4Z,7Z,10Z,13Z,16Z,19Z)/0:0) + Phosphate
PA(22:1(13Z)/14:0) + Water => DG(22:1(13Z)/14:0/0:0) + Phosphate
PA(22:1(13Z)/15:0) + Water => DG(22:1(13Z)/15:0/0:0) + Phosphate
PA(22:1(13Z)/16:0) + Water => DG(22:1(13Z)/16:0/0:0) + Phosphate
PA(22:1(13Z)/18:0) + Water => DG(22:1(13Z)/18:0/0:0) + Phosphate
PA(22:1(13Z)/20:0) + Water => DG(22:1(13Z)/20:0/0:0) + Phosphate
PA(22:1(13Z)/22:0) + Water => DG(22:1(13Z)/22:0/0:0) + Phosphate
PA(22:1(13Z)/24:0) + Water => DG(22:1(13Z)/24:0/0:0) + Phosphate
PA(22:1(13Z)/14:1(9Z)) + Water => DG(22:1(13Z)/14:1(9Z)/0:0) + Phosphate
PA(22:1(13Z)/16:1(9Z)) + Water => DG(22:1(13Z)/16:1(9Z)/0:0) + Phosphate
PA(22:1(13Z)/18:1(11Z)) + Water => DG(22:1(13Z)/18:1(11Z)/0:0) + Phosphate
PA(22:1(13Z)/18:1(9Z)) + Water => DG(22:1(13Z)/18:1(9Z)/0:0) + Phosphate
PA(22:1(13Z)/20:1(11Z)) + Water => DG(22:1(13Z)/20:1(11Z)/0:0) + Phosphate
PA(22:1(13Z)/20:3(5Z,8Z,11Z)) + Water => DG(22:1(13Z)/20:3(5Z,8Z,11Z)/0:0) + Phosphate
PA(22:1(13Z)/22:1(13Z)) + Water => DG(22:1(13Z)/22:1(13Z)/0:0) + Phosphate
PA(22:1(13Z)/24:1(15Z)) + Water => DG(22:1(13Z)/24:1(15Z)/0:0) + Phosphate
PA(22:1(13Z)/18:2(9Z,12Z)) + Water => DG(22:1(13Z)/18:2(9Z,12Z)/0:0) + Phosphate
PA(22:1(13Z)/18:3(6Z,9Z,12Z)) + Water => DG(22:1(13Z)/18:3(6Z,9Z,12Z)/0:0) + Phosphate
PA(22:1(13Z)/20:4(5Z,8Z,11Z,14Z)) + Water => DG(22:1(13Z)/20:4(5Z,8Z,11Z,14Z)/0:0) + Phosphate
PA(22:1(13Z)/22:2(13Z,16Z)) + Water => DG(22:1(13Z)/22:2(13Z,16Z)/0:0) + Phosphate
PA(22:1(13Z)/22:4(7Z,10Z,13Z,16Z)) + Water => DG(22:1(13Z)/22:4(7Z,10Z,13Z,16Z)/0:0) + Phosphate
PA(22:1(13Z)/22:5(4Z,7Z,10Z,13Z,16Z)) + Water => DG(22:1(13Z)/22:5(4Z,7Z,10Z,13Z,16Z)/0:0) + Phosphate
PA(22:1(13Z)/18:3(9Z,12Z,15Z)) + Water => DG(22:1(13Z)/18:3(9Z,12Z,15Z)/0:0) + Phosphate
PA(22:1(13Z)/18:4(6Z,9Z,12Z,15Z)) + Water => DG(22:1(13Z)/18:4(6Z,9Z,12Z,15Z)/0:0) + Phosphate
PA(22:1(13Z)/20:4(8Z,11Z,14Z,17Z)) + Water => DG(22:1(13Z)/20:4(8Z,11Z,14Z,17Z)/0:0) + Phosphate
PA(22:1(13Z)/20:5(5Z,8Z,11Z,14Z,17Z)) + Water => DG(22:1(13Z)/20:5(5Z,8Z,11Z,14Z,17Z)/0:0) + Phosphate
PA(22:1(13Z)/22:5(7Z,10Z,13Z,16Z,19Z)) + Water => DG(22:1(13Z)/22:5(7Z,10Z,13Z,16Z,19Z)/0:0) + Phosphate
PA(22:1(13Z)/22:6(4Z,7Z,10Z,13Z,16Z,19Z)) + Water => DG(22:1(13Z)/22:6(4Z,7Z,10Z,13Z,16Z,19Z)/0:0) + Phosphate
PA(24:1(15Z)/14:0) + Water => DG(24:1(15Z)/14:0/0:0) + Phosphate
PA(24:1(15Z)/15:0) + Water => DG(24:1(15Z)/15:0/0:0) + Phosphate
PA(24:1(15Z)/16:0) + Water => DG(24:1(15Z)/16:0/0:0) + Phosphate
PA(24:1(15Z)/18:0) + Water => DG(24:1(15Z)/18:0/0:0) + Phosphate
PA(24:1(15Z)/20:0) + Water => DG(24:1(15Z)/20:0/0:0) + Phosphate
PA(24:1(15Z)/22:0) + Water => DG(24:1(15Z)/22:0/0:0) + Phosphate
PA(24:1(15Z)/24:0) + Water => DG(24:1(15Z)/24:0/0:0) + Phosphate
PA(24:1(15Z)/14:1(9Z)) + Water => DG(24:1(15Z)/14:1(9Z)/0:0) + Phosphate
PA(24:1(15Z)/16:1(9Z)) + Water => DG(24:1(15Z)/16:1(9Z)/0:0) + Phosphate
PA(24:1(15Z)/18:1(11Z)) + Water => DG(24:1(15Z)/18:1(11Z)/0:0) + Phosphate
PA(24:1(15Z)/18:1(9Z)) + Water => DG(24:1(15Z)/18:1(9Z)/0:0) + Phosphate
PA(24:1(15Z)/20:1(11Z)) + Water => DG(24:1(15Z)/20:1(11Z)/0:0) + Phosphate
PA(24:1(15Z)/20:3(5Z,8Z,11Z)) + Water => DG(24:1(15Z)/20:3(5Z,8Z,11Z)/0:0) + Phosphate
PA(24:1(15Z)/22:1(13Z)) + Water => DG(24:1(15Z)/22:1(13Z)/0:0) + Phosphate
PA(24:1(15Z)/24:1(15Z)) + Water => DG(24:1(15Z)/24:1(15Z)/0:0) + Phosphate
PA(24:1(15Z)/18:2(9Z,12Z)) + Water => DG(24:1(15Z)/18:2(9Z,12Z)/0:0) + Phosphate
PA(24:1(15Z)/18:3(6Z,9Z,12Z)) + Water => DG(24:1(15Z)/18:3(6Z,9Z,12Z)/0:0) + Phosphate
PA(24:1(15Z)/20:4(5Z,8Z,11Z,14Z)) + Water => DG(24:1(15Z)/20:4(5Z,8Z,11Z,14Z)/0:0) + Phosphate
PA(24:1(15Z)/22:2(13Z,16Z)) + Water => DG(24:1(15Z)/22:2(13Z,16Z)/0:0) + Phosphate
PA(24:1(15Z)/22:4(7Z,10Z,13Z,16Z)) + Water => DG(24:1(15Z)/22:4(7Z,10Z,13Z,16Z)/0:0) + Phosphate
PA(24:1(15Z)/22:5(4Z,7Z,10Z,13Z,16Z)) + Water => DG(24:1(15Z)/22:5(4Z,7Z,10Z,13Z,16Z)/0:0) + Phosphate
PA(24:1(15Z)/18:3(9Z,12Z,15Z)) + Water => DG(24:1(15Z)/18:3(9Z,12Z,15Z)/0:0) + Phosphate
PA(24:1(15Z)/18:4(6Z,9Z,12Z,15Z)) + Water => DG(24:1(15Z)/18:4(6Z,9Z,12Z,15Z)/0:0) + Phosphate
PA(24:1(15Z)/20:4(8Z,11Z,14Z,17Z)) + Water => DG(24:1(15Z)/20:4(8Z,11Z,14Z,17Z)/0:0) + Phosphate
PA(24:1(15Z)/20:5(5Z,8Z,11Z,14Z,17Z)) + Water => DG(24:1(15Z)/20:5(5Z,8Z,11Z,14Z,17Z)/0:0) + Phosphate
PA(24:1(15Z)/22:5(7Z,10Z,13Z,16Z,19Z)) + Water => DG(24:1(15Z)/22:5(7Z,10Z,13Z,16Z,19Z)/0:0) + Phosphate
PA(24:1(15Z)/22:6(4Z,7Z,10Z,13Z,16Z,19Z)) + Water => DG(24:1(15Z)/22:6(4Z,7Z,10Z,13Z,16Z,19Z)/0:0) + Phosphate
PA(18:2(9Z,12Z)/15:0) + Water => DG(18:2(9Z,12Z)/15:0/0:0) + Phosphate
PA(18:2(9Z,12Z)/22:0) + Water => DG(18:2(9Z,12Z)/22:0/0:0) + Phosphate
PA(18:2(9Z,12Z)/24:0) + Water => DG(18:2(9Z,12Z)/24:0/0:0) + Phosphate
PA(18:2(9Z,12Z)/14:1(9Z)) + Water => DG(18:2(9Z,12Z)/14:1(9Z)/0:0) + Phosphate
PA(18:2(9Z,12Z)/16:1(9Z)) + Water => DG(18:2(9Z,12Z)/16:1(9Z)/0:0) + Phosphate
PA(18:2(9Z,12Z)/20:3(5Z,8Z,11Z)) + Water => DG(18:2(9Z,12Z)/20:3(5Z,8Z,11Z)/0:0) + Phosphate
PA(18:2(9Z,12Z)/22:1(13Z)) + Water => DG(18:2(9Z,12Z)/22:1(13Z)/0:0) + Phosphate
PA(18:2(9Z,12Z)/24:1(15Z)) + Water => DG(18:2(9Z,12Z)/24:1(15Z)/0:0) + Phosphate
PA(18:2(9Z,12Z)/18:3(6Z,9Z,12Z)) + Water => DG(18:2(9Z,12Z)/18:3(6Z,9Z,12Z)/0:0) + Phosphate
PA(18:2(9Z,12Z)/22:2(13Z,16Z)) + Water => DG(18:2(9Z,12Z)/22:2(13Z,16Z)/0:0) + Phosphate
PA(18:2(9Z,12Z)/22:4(7Z,10Z,13Z,16Z)) + Water => DG(18:2(9Z,12Z)/22:4(7Z,10Z,13Z,16Z)/0:0) + Phosphate
PA(18:2(9Z,12Z)/22:5(4Z,7Z,10Z,13Z,16Z)) + Water => DG(18:2(9Z,12Z)/22:5(4Z,7Z,10Z,13Z,16Z)/0:0) + Phosphate
PA(18:2(9Z,12Z)/18:3(9Z,12Z,15Z)) + Water => DG(18:2(9Z,12Z)/18:3(9Z,12Z,15Z)/0:0) + Phosphate
PA(18:2(9Z,12Z)/18:4(6Z,9Z,12Z,15Z)) + Water => DG(18:2(9Z,12Z)/18:4(6Z,9Z,12Z,15Z)/0:0) + Phosphate
PA(18:2(9Z,12Z)/20:4(8Z,11Z,14Z,17Z)) + Water => DG(18:2(9Z,12Z)/20:4(8Z,11Z,14Z,17Z)/0:0) + Phosphate
PA(18:2(9Z,12Z)/20:5(5Z,8Z,11Z,14Z,17Z)) + Water => DG(18:2(9Z,12Z)/20:5(5Z,8Z,11Z,14Z,17Z)/0:0) + Phosphate
PA(18:2(9Z,12Z)/22:5(7Z,10Z,13Z,16Z,19Z)) + Water => DG(18:2(9Z,12Z)/22:5(7Z,10Z,13Z,16Z,19Z)/0:0) + Phosphate
PA(18:2(9Z,12Z)/22:6(4Z,7Z,10Z,13Z,16Z,19Z)) + Water => DG(18:2(9Z,12Z)/22:6(4Z,7Z,10Z,13Z,16Z,19Z)/0:0) + Phosphate
PA(18:3(6Z,9Z,12Z)/14:0) + Water => DG(18:3(6Z,9Z,12Z)/14:0/0:0) + Phosphate
PA(18:3(6Z,9Z,12Z)/15:0) + Water => DG(18:3(6Z,9Z,12Z)/15:0/0:0) + Phosphate
PA(18:3(6Z,9Z,12Z)/16:0) + Water => DG(18:3(6Z,9Z,12Z)/16:0/0:0) + Phosphate
PA(18:3(6Z,9Z,12Z)/18:0) + Water => DG(18:3(6Z,9Z,12Z)/18:0/0:0) + Phosphate
PA(18:3(6Z,9Z,12Z)/20:0) + Water => DG(18:3(6Z,9Z,12Z)/20:0/0:0) + Phosphate
PA(18:3(6Z,9Z,12Z)/22:0) + Water => DG(18:3(6Z,9Z,12Z)/22:0/0:0) + Phosphate
PA(18:3(6Z,9Z,12Z)/24:0) + Water => DG(18:3(6Z,9Z,12Z)/24:0/0:0) + Phosphate
PA(18:3(6Z,9Z,12Z)/14:1(9Z)) + Water => DG(18:3(6Z,9Z,12Z)/14:1(9Z)/0:0) + Phosphate
PA(18:3(6Z,9Z,12Z)/16:1(9Z)) + Water => DG(18:3(6Z,9Z,12Z)/16:1(9Z)/0:0) + Phosphate
PA(18:3(6Z,9Z,12Z)/18:1(11Z)) + Water => DG(18:3(6Z,9Z,12Z)/18:1(11Z)/0:0) + Phosphate
PA(18:3(6Z,9Z,12Z)/18:1(9Z)) + Water => DG(18:3(6Z,9Z,12Z)/18:1(9Z)/0:0) + Phosphate
PA(18:3(6Z,9Z,12Z)/20:1(11Z)) + Water => DG(18:3(6Z,9Z,12Z)/20:1(11Z)/0:0) + Phosphate
PA(18:3(6Z,9Z,12Z)/20:3(5Z,8Z,11Z)) + Water => DG(18:3(6Z,9Z,12Z)/20:3(5Z,8Z,11Z)/0:0) + Phosphate
PA(18:3(6Z,9Z,12Z)/22:1(13Z)) + Water => DG(18:3(6Z,9Z,12Z)/22:1(13Z)/0:0) + Phosphate
PA(18:3(6Z,9Z,12Z)/24:1(15Z)) + Water => DG(18:3(6Z,9Z,12Z)/24:1(15Z)/0:0) + Phosphate
PA(18:3(6Z,9Z,12Z)/18:2(9Z,12Z)) + Water => DG(18:3(6Z,9Z,12Z)/18:2(9Z,12Z)/0:0) + Phosphate
PA(18:3(6Z,9Z,12Z)/18:3(6Z,9Z,12Z)) + Water => DG(18:3(6Z,9Z,12Z)/18:3(6Z,9Z,12Z)/0:0) + Phosphate
PA(18:3(6Z,9Z,12Z)/20:4(5Z,8Z,11Z,14Z)) + Water => DG(18:3(6Z,9Z,12Z)/20:4(5Z,8Z,11Z,14Z)/0:0) + Phosphate
PA(18:3(6Z,9Z,12Z)/22:2(13Z,16Z)) + Water => DG(18:3(6Z,9Z,12Z)/22:2(13Z,16Z)/0:0) + Phosphate
PA(18:3(6Z,9Z,12Z)/22:4(7Z,10Z,13Z,16Z)) + Water => DG(18:3(6Z,9Z,12Z)/22:4(7Z,10Z,13Z,16Z)/0:0) + Phosphate
PA(18:3(6Z,9Z,12Z)/22:5(4Z,7Z,10Z,13Z,16Z)) + Water => DG(18:3(6Z,9Z,12Z)/22:5(4Z,7Z,10Z,13Z,16Z)/0:0) + Phosphate
PA(18:3(6Z,9Z,12Z)/18:3(9Z,12Z,15Z)) + Water => DG(18:3(6Z,9Z,12Z)/18:3(9Z,12Z,15Z)/0:0) + Phosphate
PA(18:3(6Z,9Z,12Z)/18:4(6Z,9Z,12Z,15Z)) + Water => DG(18:3(6Z,9Z,12Z)/18:4(6Z,9Z,12Z,15Z)/0:0) + Phosphate
PA(18:3(6Z,9Z,12Z)/20:4(8Z,11Z,14Z,17Z)) + Water => DG(18:3(6Z,9Z,12Z)/20:4(8Z,11Z,14Z,17Z)/0:0) + Phosphate
PA(18:3(6Z,9Z,12Z)/20:5(5Z,8Z,11Z,14Z,17Z)) + Water => DG(18:3(6Z,9Z,12Z)/20:5(5Z,8Z,11Z,14Z,17Z)/0:0) + Phosphate
PA(18:3(6Z,9Z,12Z)/22:5(7Z,10Z,13Z,16Z,19Z)) + Water => DG(18:3(6Z,9Z,12Z)/22:5(7Z,10Z,13Z,16Z,19Z)/0:0) + Phosphate
PA(18:3(6Z,9Z,12Z)/22:6(4Z,7Z,10Z,13Z,16Z,19Z)) + Water => DG(18:3(6Z,9Z,12Z)/22:6(4Z,7Z,10Z,13Z,16Z,19Z)/0:0) + Phosphate
PA(20:4(5Z,8Z,11Z,14Z)/15:0) + Water => DG(20:4(5Z,8Z,11Z,14Z)/15:0/0:0) + Phosphate
PA(20:4(5Z,8Z,11Z,14Z)/20:0) + Water => DG(20:4(5Z,8Z,11Z,14Z)/20:0/0:0) + Phosphate
PA(20:4(5Z,8Z,11Z,14Z)/22:0) + Water => DG(20:4(5Z,8Z,11Z,14Z)/22:0/0:0) + Phosphate
PA(20:4(5Z,8Z,11Z,14Z)/24:0) + Water => DG(20:4(5Z,8Z,11Z,14Z)/24:0/0:0) + Phosphate
PA(20:4(5Z,8Z,11Z,14Z)/14:1(9Z)) + Water => DG(20:4(5Z,8Z,11Z,14Z)/14:1(9Z)/0:0) + Phosphate
PA(20:4(5Z,8Z,11Z,14Z)/16:1(9Z)) + Water => DG(20:4(5Z,8Z,11Z,14Z)/16:1(9Z)/0:0) + Phosphate
PA(20:4(5Z,8Z,11Z,14Z)/20:1(11Z)) + Water => DG(20:4(5Z,8Z,11Z,14Z)/20:1(11Z)/0:0) + Phosphate
PA(20:4(5Z,8Z,11Z,14Z)/20:3(5Z,8Z,11Z)) + Water => DG(20:4(5Z,8Z,11Z,14Z)/20:3(5Z,8Z,11Z)/0:0) + Phosphate
PA(20:4(5Z,8Z,11Z,14Z)/22:1(13Z)) + Water => DG(20:4(5Z,8Z,11Z,14Z)/22:1(13Z)/0:0) + Phosphate
PA(20:4(5Z,8Z,11Z,14Z)/24:1(15Z)) + Water => DG(20:4(5Z,8Z,11Z,14Z)/24:1(15Z)/0:0) + Phosphate
PA(20:4(5Z,8Z,11Z,14Z)/18:3(6Z,9Z,12Z)) + Water => DG(20:4(5Z,8Z,11Z,14Z)/18:3(6Z,9Z,12Z)/0:0) + Phosphate
PA(20:4(5Z,8Z,11Z,14Z)/22:2(13Z,16Z)) + Water => DG(20:4(5Z,8Z,11Z,14Z)/22:2(13Z,16Z)/0:0) + Phosphate
PA(20:4(5Z,8Z,11Z,14Z)/22:4(7Z,10Z,13Z,16Z)) + Water => DG(20:4(5Z,8Z,11Z,14Z)/22:4(7Z,10Z,13Z,16Z)/0:0) + Phosphate
PA(20:4(5Z,8Z,11Z,14Z)/22:5(4Z,7Z,10Z,13Z,16Z)) + Water => DG(20:4(5Z,8Z,11Z,14Z)/22:5(4Z,7Z,10Z,13Z,16Z)/0:0) + Phosphate
PA(20:4(5Z,8Z,11Z,14Z)/18:3(9Z,12Z,15Z)) + Water => DG(20:4(5Z,8Z,11Z,14Z)/18:3(9Z,12Z,15Z)/0:0) + Phosphate
PA(20:4(5Z,8Z,11Z,14Z)/18:4(6Z,9Z,12Z,15Z)) + Water => DG(20:4(5Z,8Z,11Z,14Z)/18:4(6Z,9Z,12Z,15Z)/0:0) + Phosphate
PA(20:4(5Z,8Z,11Z,14Z)/20:4(8Z,11Z,14Z,17Z)) + Water => DG(20:4(5Z,8Z,11Z,14Z)/20:4(8Z,11Z,14Z,17Z)/0:0) + Phosphate
PA(20:4(5Z,8Z,11Z,14Z)/20:5(5Z,8Z,11Z,14Z,17Z)) + Water => DG(20:4(5Z,8Z,11Z,14Z)/20:5(5Z,8Z,11Z,14Z,17Z)/0:0) + Phosphate
PA(20:4(5Z,8Z,11Z,14Z)/22:5(7Z,10Z,13Z,16Z,19Z)) + Water => DG(20:4(5Z,8Z,11Z,14Z)/22:5(7Z,10Z,13Z,16Z,19Z)/0:0) + Phosphate
PA(20:4(5Z,8Z,11Z,14Z)/22:6(4Z,7Z,10Z,13Z,16Z,19Z)) + Water => DG(20:4(5Z,8Z,11Z,14Z)/22:6(4Z,7Z,10Z,13Z,16Z,19Z)/0:0) + Phosphate
PA(22:2(13Z,16Z)/14:0) + Water => DG(22:2(13Z,16Z)/14:0/0:0) + Phosphate
PA(22:2(13Z,16Z)/15:0) + Water => DG(22:2(13Z,16Z)/15:0/0:0) + Phosphate
PA(22:2(13Z,16Z)/16:0) + Water => DG(22:2(13Z,16Z)/16:0/0:0) + Phosphate
PA(22:2(13Z,16Z)/18:0) + Water => DG(22:2(13Z,16Z)/18:0/0:0) + Phosphate
PA(22:2(13Z,16Z)/20:0) + Water => DG(22:2(13Z,16Z)/20:0/0:0) + Phosphate
PA(22:2(13Z,16Z)/22:0) + Water => DG(22:2(13Z,16Z)/22:0/0:0) + Phosphate
PA(22:2(13Z,16Z)/24:0) + Water => DG(22:2(13Z,16Z)/24:0/0:0) + Phosphate
PA(22:2(13Z,16Z)/14:1(9Z)) + Water => DG(22:2(13Z,16Z)/14:1(9Z)/0:0) + Phosphate
PA(22:2(13Z,16Z)/16:1(9Z)) + Water => DG(22:2(13Z,16Z)/16:1(9Z)/0:0) + Phosphate
PA(22:2(13Z,16Z)/18:1(11Z)) + Water => DG(22:2(13Z,16Z)/18:1(11Z)/0:0) + Phosphate
PA(22:2(13Z,16Z)/18:1(9Z)) + Water => DG(22:2(13Z,16Z)/18:1(9Z)/0:0) + Phosphate
PA(22:2(13Z,16Z)/20:1(11Z)) + Water => DG(22:2(13Z,16Z)/20:1(11Z)/0:0) + Phosphate
PA(22:2(13Z,16Z)/20:3(5Z,8Z,11Z)) + Water => DG(22:2(13Z,16Z)/20:3(5Z,8Z,11Z)/0:0) + Phosphate
PA(22:2(13Z,16Z)/22:1(13Z)) + Water => DG(22:2(13Z,16Z)/22:1(13Z)/0:0) + Phosphate
PA(22:2(13Z,16Z)/24:1(15Z)) + Water => DG(22:2(13Z,16Z)/24:1(15Z)/0:0) + Phosphate
PA(22:2(13Z,16Z)/18:2(9Z,12Z)) + Water => DG(22:2(13Z,16Z)/18:2(9Z,12Z)/0:0) + Phosphate
PA(22:2(13Z,16Z)/18:3(6Z,9Z,12Z)) + Water => DG(22:2(13Z,16Z)/18:3(6Z,9Z,12Z)/0:0) + Phosphate
PA(22:2(13Z,16Z)/20:4(5Z,8Z,11Z,14Z)) + Water => DG(22:2(13Z,16Z)/20:4(5Z,8Z,11Z,14Z)/0:0) + Phosphate
PA(22:2(13Z,16Z)/22:2(13Z,16Z)) + Water => DG(22:2(13Z,16Z)/22:2(13Z,16Z)/0:0) + Phosphate
PA(22:2(13Z,16Z)/22:4(7Z,10Z,13Z,16Z)) + Water => DG(22:2(13Z,16Z)/22:4(7Z,10Z,13Z,16Z)/0:0) + Phosphate
PA(22:2(13Z,16Z)/22:5(4Z,7Z,10Z,13Z,16Z)) + Water => DG(22:2(13Z,16Z)/22:5(4Z,7Z,10Z,13Z,16Z)/0:0) + Phosphate
PA(22:2(13Z,16Z)/18:3(9Z,12Z,15Z)) + Water => DG(22:2(13Z,16Z)/18:3(9Z,12Z,15Z)/0:0) + Phosphate
PA(22:2(13Z,16Z)/18:4(6Z,9Z,12Z,15Z)) + Water => DG(22:2(13Z,16Z)/18:4(6Z,9Z,12Z,15Z)/0:0) + Phosphate
PA(22:2(13Z,16Z)/20:4(8Z,11Z,14Z,17Z)) + Water => DG(22:2(13Z,16Z)/20:4(8Z,11Z,14Z,17Z)/0:0) + Phosphate
PA(22:2(13Z,16Z)/20:5(5Z,8Z,11Z,14Z,17Z)) + Water => DG(22:2(13Z,16Z)/20:5(5Z,8Z,11Z,14Z,17Z)/0:0) + Phosphate
PA(22:2(13Z,16Z)/22:5(7Z,10Z,13Z,16Z,19Z)) + Water => DG(22:2(13Z,16Z)/22:5(7Z,10Z,13Z,16Z,19Z)/0:0) + Phosphate
PA(22:2(13Z,16Z)/22:6(4Z,7Z,10Z,13Z,16Z,19Z)) + Water => DG(22:2(13Z,16Z)/22:6(4Z,7Z,10Z,13Z,16Z,19Z)/0:0) + Phosphate
PA(22:4(7Z,10Z,13Z,16Z)/14:0) + Water => DG(22:4(7Z,10Z,13Z,16Z)/14:0/0:0) + Phosphate
PA(22:4(7Z,10Z,13Z,16Z)/15:0) + Water => DG(22:4(7Z,10Z,13Z,16Z)/15:0/0:0) + Phosphate
PA(22:4(7Z,10Z,13Z,16Z)/16:0) + Water => DG(22:4(7Z,10Z,13Z,16Z)/16:0/0:0) + Phosphate
PA(22:4(7Z,10Z,13Z,16Z)/18:0) + Water => DG(22:4(7Z,10Z,13Z,16Z)/18:0/0:0) + Phosphate
PA(22:4(7Z,10Z,13Z,16Z)/20:0) + Water => DG(22:4(7Z,10Z,13Z,16Z)/20:0/0:0) + Phosphate
PA(22:4(7Z,10Z,13Z,16Z)/22:0) + Water => DG(22:4(7Z,10Z,13Z,16Z)/22:0/0:0) + Phosphate
PA(22:4(7Z,10Z,13Z,16Z)/24:0) + Water => DG(22:4(7Z,10Z,13Z,16Z)/24:0/0:0) + Phosphate
PA(22:4(7Z,10Z,13Z,16Z)/14:1(9Z)) + Water => DG(22:4(7Z,10Z,13Z,16Z)/14:1(9Z)/0:0) + Phosphate
PA(22:4(7Z,10Z,13Z,16Z)/16:1(9Z)) + Water => DG(22:4(7Z,10Z,13Z,16Z)/16:1(9Z)/0:0) + Phosphate
PA(22:4(7Z,10Z,13Z,16Z)/18:1(11Z)) + Water => DG(22:4(7Z,10Z,13Z,16Z)/18:1(11Z)/0:0) + Phosphate
PA(22:4(7Z,10Z,13Z,16Z)/18:1(9Z)) + Water => DG(22:4(7Z,10Z,13Z,16Z)/18:1(9Z)/0:0) + Phosphate
PA(22:4(7Z,10Z,13Z,16Z)/20:1(11Z)) + Water => DG(22:4(7Z,10Z,13Z,16Z)/20:1(11Z)/0:0) + Phosphate
PA(22:4(7Z,10Z,13Z,16Z)/20:3(5Z,8Z,11Z)) + Water => DG(22:4(7Z,10Z,13Z,16Z)/20:3(5Z,8Z,11Z)/0:0) + Phosphate
PA(22:4(7Z,10Z,13Z,16Z)/22:1(13Z)) + Water => DG(22:4(7Z,10Z,13Z,16Z)/22:1(13Z)/0:0) + Phosphate
PA(22:4(7Z,10Z,13Z,16Z)/24:1(15Z)) + Water => DG(22:4(7Z,10Z,13Z,16Z)/24:1(15Z)/0:0) + Phosphate
PA(22:4(7Z,10Z,13Z,16Z)/18:2(9Z,12Z)) + Water => DG(22:4(7Z,10Z,13Z,16Z)/18:2(9Z,12Z)/0:0) + Phosphate
PA(22:4(7Z,10Z,13Z,16Z)/18:3(6Z,9Z,12Z)) + Water => DG(22:4(7Z,10Z,13Z,16Z)/18:3(6Z,9Z,12Z)/0:0) + Phosphate
PA(22:4(7Z,10Z,13Z,16Z)/20:4(5Z,8Z,11Z,14Z)) + Water => DG(22:4(7Z,10Z,13Z,16Z)/20:4(5Z,8Z,11Z,14Z)/0:0) + Phosphate
PA(22:4(7Z,10Z,13Z,16Z)/22:2(13Z,16Z)) + Water => DG(22:4(7Z,10Z,13Z,16Z)/22:2(13Z,16Z)/0:0) + Phosphate
PA(22:4(7Z,10Z,13Z,16Z)/22:4(7Z,10Z,13Z,16Z)) + Water => DG(22:4(7Z,10Z,13Z,16Z)/22:4(7Z,10Z,13Z,16Z)/0:0) + Phosphate
PA(22:4(7Z,10Z,13Z,16Z)/22:5(4Z,7Z,10Z,13Z,16Z)) + Water => DG(22:4(7Z,10Z,13Z,16Z)/22:5(4Z,7Z,10Z,13Z,16Z)/0:0) + Phosphate
PA(22:4(7Z,10Z,13Z,16Z)/18:3(9Z,12Z,15Z)) + Water => DG(22:4(7Z,10Z,13Z,16Z)/18:3(9Z,12Z,15Z)/0:0) + Phosphate
PA(22:4(7Z,10Z,13Z,16Z)/18:4(6Z,9Z,12Z,15Z)) + Water => DG(22:4(7Z,10Z,13Z,16Z)/18:4(6Z,9Z,12Z,15Z)/0:0) + Phosphate
PA(22:4(7Z,10Z,13Z,16Z)/20:4(8Z,11Z,14Z,17Z)) + Water => DG(22:4(7Z,10Z,13Z,16Z)/20:4(8Z,11Z,14Z,17Z)/0:0) + Phosphate
PA(22:4(7Z,10Z,13Z,16Z)/20:5(5Z,8Z,11Z,14Z,17Z)) + Water => DG(22:4(7Z,10Z,13Z,16Z)/20:5(5Z,8Z,11Z,14Z,17Z)/0:0) + Phosphate
PA(22:4(7Z,10Z,13Z,16Z)/22:5(7Z,10Z,13Z,16Z,19Z)) + Water => DG(22:4(7Z,10Z,13Z,16Z)/22:5(7Z,10Z,13Z,16Z,19Z)/0:0) + Phosphate
PA(22:4(7Z,10Z,13Z,16Z)/22:6(4Z,7Z,10Z,13Z,16Z,19Z)) + Water => DG(22:4(7Z,10Z,13Z,16Z)/22:6(4Z,7Z,10Z,13Z,16Z,19Z)/0:0) + Phosphate

Enzyme or complex: Phosphatidate phosphatase (Phosphatidate phosphatase LPIN1, LPIN1, UniProt Q14693) (part 2 of 4)